One subsystem of AGORA2 Klebsiella pneumoniae subsp pneumoniae KPNIH10, a genome-scale metabolic model of Klebsiella pneumoniae subsp pneumoniae KPNIH10, version 2.01: 23 reactions and 31 genes.
Reactions are grouped by the subsystem they have in other AGORA2 strains.

1. 2-oxodipate:lipoamide 2-oxidoreductase(decarboxylating and acceptor-succinylating)
   2-oxoadipate(2-) + CoA + NAD+ => CO2 + glutaryl-CoA(5-) + NADH  (cytoplasm)
   Genes: WP_004151782.1

2. Lysine biosynthesis AAA pathway 2/AcetylCoA to Lysine
   N2-Acetyl-L-aminoadipyl-delta-phosphate + NADPH => N2-Acetyl-L-aminoadipate semialdehyde + NADP+ + phosphate  (cytoplasm)
   Genes: KPNIH10_RS13970 or WP_002920570.1 or WP_002913227.1 or WP_002905425.1 or KPNIH10_RS25445

3. N2-(D-1-carboxylethyl)-L-lysine:NADP+ oxidoreductase (L-lysine-forming)
   H2O + Lysopine + NADP+ <=> H+ + L-lysine + NADPH + Pyruvate  (cytoplasm)
   Genes: WP_002890227.1 or KPNIH10_RS05610

4. L-Lysine:NAD+ 6-oxidoreductase (deaminating)
   H2O + L-lysine + NAD+ <=> L-allysine + H+ + NADH + Ammonium  (cytoplasm)
   Genes: KPNIH10_RS22785

5. Lysine 2,3-aminomutase (EC 5.4.3.2)
   L-lysine <=> (3S)-3,6-Diaminohexanoate  (cytoplasm)
   Genes: KPNIH10_RS02140

6. lysine decarboxylase, EC 4.1.1.18
   H+ + L-lysine => 1,5-Diaminopentane + CO2  (cytoplasm)
   Genes: WP_002916576.1 or KPNIH10_RS06845 or KPNIH10_RS04890

7. Cadaverine aminotranferase
   1,5-Diaminopentane + 2-Oxoglutarate => L-glutamate + H2O + H+ + Piperideine  (cytoplasm)

8. 5-aminopentanoate:2-oxoglutarate aminotransferase, EC 2.6.1.48
   5-Aminopentanoate + 2-Oxoglutarate <=> L-glutamate + 5-Oxopentanoate  (cytoplasm)

9. succinyldiaminopimelate transaminase, EC 2.6.1.17
   2-Oxoglutarate + N-Succinyl-LL-2,6-diaminoheptanedioate <=> L-glutamate + N-Succinyl-2-L-amino-6-oxoheptanedioate  (cytoplasm)
   Genes: 1094170.3.2050_8.peg

10. glutarate-semialdehyde:NAD+ oxidoreductase, EC 1.2.1.20
   H2O + NAD+ + 5-Oxopentanoate <=> Glutarate + 2 H+ + NADH  (cytoplasm)

11. glutaryl-CoA synthetase, EC 6.2.1.6
   ATP + CoA + Glutarate => ADP + glutaryl-CoA(5-) + phosphate  (cytoplasm)

12. Piperideine dehydrogenase, EC 1.5.1
   2 H2O + NAD+ + Piperideine => 5-Aminopentanoate + H+ + NADH  (cytoplasm)

13. Lysine racemase
   L-lysine <=> D-lysine  (cytoplasm)
   Genes: KPNIH10_RS19120 or KPNIH10_RS01010

14. D-2,6-Diaminohexanoic acid 5,6-aminomutase
   D-lysine <=> 2,5-Diaminohexanoate  (cytoplasm)
   Genes: WP_002889272.1

15. 4-hydroxy-tetrahydrodipicolinate synthase
   L-Aspartate 4-semialdehyde + Pyruvate <=> 4-hydroxy-tetrahydrodipicolinate + H2O + H+  (cytoplasm)
   Genes: 1094170.3.2117.peg or 1094170.3.24.peg or 1094170.3.2796.peg

16. 4-hydroxy-tetrahydrodipicolinate reductase
   4-hydroxy-tetrahydrodipicolinate + H+ + NADH <=> H2O + NAD+ + 2,3,4,5-Tetrahydrodipicolinate  (cytoplasm)
   Genes: 1094170.3.1315.peg

17. tetrahydrodipicolinate succinylase, EC 2.3.1.117
   H2O + Succinyl-CoA + 2,3,4,5-Tetrahydrodipicolinate => CoA + N-Succinyl-2-L-amino-6-oxoheptanedioate  (cytoplasm)
   Genes: 1094170.3.4004.peg

18. N-acetyl-L,L-diaminopimelate deacetylase, EC 3.5.1.47
   H2O + N6-Acetyl-LL-2,6-diaminoheptanedioate <=> LL-2,6-Diaminoheptanedioate + Acetate  (cytoplasm)
   Genes: 1094170.3.4411_17.peg

19. diaminopimelate epimerase, EC 5.1.1.7
   LL-2,6-Diaminoheptanedioate <=> meso-2,6-Diaminoheptanedioate  (cytoplasm)
   Genes: KPNIH10_RS00840 or WP_002883394.1

20. diaminopimelate decarboxylase, EC 4.1.1.20
   meso-2,6-Diaminoheptanedioate + H+ => CO2 + L-lysine  (cytoplasm)
   Genes: 1094170.3.1734_22.peg or 1094170.3.244_21.peg or 1094170.3.4177_22.peg or 1094170.3.4401_22.peg

21. HMR 6975, EC 2.1.1.43
   S-Adenosyl-L-methionine + Peptidyl-L-lysine => Protein N6-Methyl-L-Lysine + S-Adenosyl-L-homocysteine  (cytoplasm)
   Genes: KPNIH10_RS18695

22. S-Adenosyl-L-Methionine:Cytochrome-C-L-Lysine N6-Methyltransferase, EC 2.1.1.43
   Protein N6-Methyl-L-Lysine + S-Adenosyl-L-methionine => Protein N6,N6-dimethyl-L-lysine + S-Adenosyl-L-homocysteine  (cytoplasm)
   Genes: KPNIH10_RS18695

23. succinyl-diaminopimelate desuccinylase, EC 3.5.1.18
   H2O + N-Succinyl-LL-2,6-diaminoheptanedioate => LL-2,6-Diaminoheptanedioate + Succinate  (cytoplasm)
   Genes: 1094170.3.31.peg

Subsystem: Lysine metabolism